One subsystem of SRR9205914.asm1 (Gibbons-Lab/2021_microbiome_course_data), a genome-scale metabolic model of an organism or community that the file does not name: 3 reactions and 3 genes.
The model file names no subsystems; reactions are grouped by the subsystem or pathway that their identifiers have in BiGG, VMH, KEGG or MetaCyc, so a group may be only a fragment of its pathway.

reaction | equation | compartment | EC | gene rule | PMID
CAt6 | Calcium [cytosol] + Sodium [extracellular space] <=> Calcium [extracellular space] + Sodium [cytosol] | several | - | k141_1_57 | -
GALt2_3 | Beta D-Galactose [extracellular space] + H+ [extracellular space] => Beta D-Galactose [cytosol] + H+ [cytosol] | several | - | - | -
NAt6 | H+ [extracellular space] + Sodium [extracellular space] => H+ [cytosol] + Sodium [cytosol] | several | - | k141_21_26 or k141_26_14 | -

Subsystem: Secondary transporters